Membrane Lipid Metabolism in an organism or community that the file does not name
Subsystem of iPC815 (SBRG/bigg_models_data), a genome-scale metabolic model of an organism or community that the file does not name. It holds 41 reactions and 12 genes.

1. acyl-CoA dehydrogenase (octadecanoyl-CoA)
   FAD + Stearoyl-CoA (n-C18:0CoA) <=> FADH2 + trans-Octadec-2-enoyl-CoA  (cytosol)
   Genes: YPO3244

2. 3-hydroxyacyl-CoA dehydratase (3-hydroxyoctadecanoyl-CoA), EC 4.2.1.134, 4.2.1.17
   (S)-3-Hydroxyoctadecanoyl-CoA <=> H2O + trans-Octadec-2-enoyl-CoA  (cytosol)
   Genes: YPO3766

3. 3-hydroxyacyl-CoA dehydratase (3-hydroxybutanoyl-CoA), EC 4.2.1.150, 4.2.1.17, 4.2.1.55
   (S)-3-Hydroxybutanoyl-CoA <=> Crotonoyl-CoA + H2O  (cytosol)
   Genes: YPO3766

4. acyl-CoA dehydrogenase (butanoyl-CoA), EC 1.3.3.6, 1.3.8.1, 1.3.8.7
   Butanoyl-CoA + FAD <=> Crotonoyl-CoA + FADH2  (cytosol)
   Genes: YPO3244

5. 3-hydroxyacyl-CoA dehydratase (3-hydroxyhexanoyl-CoA), EC 4.2.1.17, 4.2.1.74
   (S)-3-Hydroxyhexanoyl-CoA <=> H2O + trans-Hex-2-enoyl-CoA  (cytosol)
   Genes: YPO3766

6. acyl-CoA dehydrogenase (hexanoyl-CoA), EC 1.3.99.3
   FAD + Hexanoyl-CoA (n-C6:0CoA) <=> FADH2 + trans-Hex-2-enoyl-CoA  (cytosol)
   Genes: YPO3244

7. 3-hydroxyacyl-CoA dehydratase (3-hydroxyoctanoyl-CoA), EC 4.2.1.17, 4.2.1.74
   (S)-3-Hydroxyoctanoyl-CoA <=> H2O + trans-Oct-2-enoyl-CoA  (cytosol)
   Genes: YPO3766

8. acyl-CoA dehydrogenase (octanoyl-CoA), EC 1.3.3.6, 1.3.8.7, 1.3.8.8
   FAD + Octanoyl-CoA (n-C8:0CoA) <=> trans-Oct-2-enoyl-CoA + FADH2  (cytosol)
   Genes: YPO3244

9. 3-hydroxyacyl-CoA dehydratase (3-hydroxydecanoyl-CoA), EC 4.2.1.17, 4.2.1.74
   (S)-3-Hydroxydecanoyl-CoA <=> trans-Dec-2-enoyl-CoA + H2O  (cytosol)
   Genes: YPO3766

10. acyl-CoA dehydrogenase (decanoyl-CoA), EC 1.3.99.3
   FAD + Decanoyl-CoA (n-C10:0CoA) <=> FADH2 + trans-Dec-2-enoyl-CoA  (cytosol)
   Genes: YPO3244

11. 3-hydroxyacyl-CoA dehydratase (3-hydroxydodecanoyl-CoA), EC 4.2.1.17, 4.2.1.74
   (S)-3-Hydroxydodecanoyl-CoA <=> H2O + trans-Dodec-2-enoyl-CoA  (cytosol)
   Genes: YPO3766

12. acyl-CoA dehydrogenase (dodecanoyl-CoA), EC 1.3.3.6, 1.3.8.7, 1.3.8.8
   FAD + Dodecanoyl-CoA (n-C12:0CoA) <=> FADH2 + trans-Dodec-2-enoyl-CoA  (cytosol)
   Genes: YPO3244

13. 3-hydroxyacyl-CoA dehydratase (3-hydroxytetradecanoyl-CoA), EC 4.2.1.17, 4.2.1.74
   (S)-3-Hydroxytetradecanoyl-CoA <=> trans-Tetradec-2-enoyl-CoA + H2O  (cytosol)
   Genes: YPO3766

14. acyl-CoA dehydrogenase (tetradecanoyl-CoA), EC 1.3.3.6, 1.3.8.7, 1.3.8.8
   FAD + Tetradecanoyl-CoA (n-C14:0CoA) <=> FADH2 + trans-Tetradec-2-enoyl-CoA  (cytosol)
   Genes: YPO3244

15. 3-hydroxyacyl-CoA dehydratase (3-hydroxyhexadecanoyl-CoA), EC 4.2.1.17, 4.2.1.74
   (S)-3-Hydroxyhexadecanoyl-CoA <=> H2O + trans-Hexadec-2-enoyl-CoA  (cytosol)
   Genes: YPO3766

16. acyl-CoA dehydrogenase (hexadecanoyl-CoA), EC 1.3.3.6, 1.3.8.7, 1.3.8.8
   FAD + Palmitoyl-CoA (n-C16:0CoA) <=> FADH2 + trans-Hexadec-2-enoyl-CoA  (cytosol)
   Genes: YPO3244

17. 3-hydroxyacyl-CoA dehydrogenase (acetoacetyl-CoA), EC 1.1.1.35
   (S)-3-Hydroxybutanoyl-CoA + NAD+ => Acetoacetyl-CoA + NADH + H+  (cytosol)
   Genes: YPO3766

18. 3-ketoacyl-CoA thiolase, EC 2.3.1.9
   CoA + Acetoacetyl-CoA => 2 Acetyl-CoA  (cytosol)
   Genes: YPO3767

19. acetyl-CoA carboxylase, EC 6.4.1.2
   Acetyl-CoA + ATP + Bicarbonate => Phosphate + H+ + ADP + Malonyl-CoA  (cytosol)
   Genes: (YPO1060) and (YPO2768) and (YPO3659) and (YPO3658)

20. Malonyl-CoA-ACP transacylase, EC 2.3.1.-, 2.3.1.0, 2.3.1.39
   Malonyl-CoA + acyl carrier protein <=> CoA + Malonyl-[acyl-carrier protein]  (cytosol)
   Genes: (YPO1600) and (YPO1598)

21. beta-ketoacyl-ACP synthase, EC 2.3.1.-, 2.3.1.179, 2.3.1.180
   Malonyl-[acyl-carrier protein] + H+ + Acetyl-ACP => CO2 + Acetoacetyl-ACP + acyl carrier protein  (cytosol)
   Genes: (YPO2757) or (YPO1601)

22. Acetyl-CoA ACP transacylase, EC 2.3.1.-, 2.3.1.179, 2.3.1.180
   Acetyl-CoA + acyl carrier protein <=> CoA + Acetyl-ACP  (cytosol)
   Genes: (YPO1600) and (YPO1597)

23. beta-ketoacyl-ACP synthase (2), EC 2.3.1.180
   Malonyl-[acyl-carrier protein] + Acetyl-CoA + H+ => CO2 + CoA + Acetoacetyl-ACP  (cytosol)
   Genes: YPO1597

24. Malonyl-ACP decarboxylase, EC 2.3.1, 4.1.1.87
   Malonyl-[acyl-carrier protein] + H+ => CO2 + Acetyl-ACP  (cytosol)
   Genes: YPO2757

25. 3-hydroxyacyl-CoA dehydrogenase (3-oxohexanoyl-CoA), EC 1.1.1.211, 1.1.1.35
   NAD+ + (S)-3-Hydroxyhexanoyl-CoA => H+ + NADH + 3-Oxohexanoyl-CoA  (cytosol)
   Genes: YPO3766

26. 3-ketoacyl-CoA thiolase
   3-Oxohexanoyl-CoA + CoA => Butanoyl-CoA + Acetyl-CoA  (cytosol)
   Genes: YPO3767

27. 3-hydroxyacyl-CoA dehydrogenase (3-oxooctanoyl-CoA), EC 1.1.1.211, 1.1.1.35
   NAD+ + (S)-3-Hydroxyoctanoyl-CoA => 3-Oxooctanoyl-CoA + H+ + NADH  (cytosol)
   Genes: YPO3766

28. 3-ketoacyl-CoA thiolase
   CoA + 3-Oxooctanoyl-CoA => Hexanoyl-CoA (n-C6:0CoA) + Acetyl-CoA  (cytosol)
   Genes: YPO3767

29. 3-hydroxyacyl-CoA dehydrogenase (3-oxodecanoyl-CoA), EC 1.1.1.211, 1.1.1.35
   (S)-3-Hydroxydecanoyl-CoA + NAD+ => H+ + NADH + 3-Oxodecanoyl-CoA  (cytosol)
   Genes: YPO3766

30. 3-ketoacyl-CoA thiolase
   CoA + 3-Oxodecanoyl-CoA => Octanoyl-CoA (n-C8:0CoA) + Acetyl-CoA  (cytosol)
   Genes: YPO3767

31. 3-hydroxyacyl-CoA dehydrogenase (3-oxododecanoyl-CoA), EC 1.1.1.211, 1.1.1.35
   NAD+ + (S)-3-Hydroxydodecanoyl-CoA => H+ + 3-Oxododecanoyl-CoA + NADH  (cytosol)
   Genes: YPO3766

32. 3-ketoacyl-CoA thiolase
   3-Oxododecanoyl-CoA + CoA => Acetyl-CoA + Decanoyl-CoA (n-C10:0CoA)  (cytosol)
   Genes: YPO3767

33. 3-hydroxyacyl-CoA dehydrogenase (3-oxotetradecanoyl-CoA), EC 1.1.1.211, 1.1.1.35
   NAD+ + (S)-3-Hydroxytetradecanoyl-CoA => H+ + NADH + 3-Oxotetradecanoyl-CoA  (cytosol)
   Genes: YPO3766

34. 3-ketoacyl-CoA thiolase
   3-Oxotetradecanoyl-CoA + CoA => Acetyl-CoA + Dodecanoyl-CoA (n-C12:0CoA)  (cytosol)
   Genes: YPO3767

35. 3-hydroxyacyl-CoA dehydrogenase (3-oxohexadecanoyl-CoA), EC 1.1.1.211, 1.1.1.35
   (S)-3-Hydroxyhexadecanoyl-CoA + NAD+ => 3-Oxohexadecanoyl-CoA + NADH + H+  (cytosol)
   Genes: YPO3766

36. 3-ketoacyl-CoA thiolase
   3-Oxohexadecanoyl-CoA + CoA => Acetyl-CoA + Tetradecanoyl-CoA (n-C14:0CoA)  (cytosol)
   Genes: YPO3767

37. 3-hydroxyacyl-CoA dehydrogenase (3-oxooctadecanoyl-CoA), EC 1.1.1.35
   NAD+ + (S)-3-Hydroxyoctadecanoyl-CoA => 3-Oxooctadecanoyl-CoA + NADH + H+  (cytosol)
   Genes: YPO3766

38. 3-ketoacyl-CoA thiolase
   3-Oxooctadecanoyl-CoA + CoA => Acetyl-CoA + Palmitoyl-CoA (n-C16:0CoA)  (cytosol)
   Genes: YPO3767

39. hexadecenoyl-coa cis-trans isomerization
   Hexadecenoyl-CoA (n-C16:1CoA) => trans-Hexadec-2-enoyl-CoA  (cytosol)
   Genes: YPO3766

40. Octadecenoyl-coa cis-trans isomerization
   Octadecenoyl-CoA (n-C18:1CoA) => trans-Octadec-2-enoyl-CoA  (cytosol)
   Genes: YPO3766

41. tetradecenoyl-coa cis-trans isomerization
   Tetradecenoyl-CoA (n-C14:1CoA) => trans-Tetradec-2-enoyl-CoA  (cytosol)
   Genes: YPO3766

Genes: YPO1060, YPO2768, YPO3659, YPO3658, YPO3244, YPO1600, YPO1597, YPO3766, YPO2757, YPO1601, YPO3767, YPO1598